EMBL GEMs Bordetella genomosp 13 AU7206: Butanoate metabolism
Organism: Bordetella genomosp 13 AU7206
3 reactions and 2 genes.
The model file names no subsystems; reactions are grouped by the subsystem or pathway that their identifiers have in BiGG, VMH, KEGG or MetaCyc, so a group may be only a fragment of its pathway.

1. Acetoin dehydrogenase, EC 1.1.1.303
   NAD+ + R Acetoin => H+ + NADH + Diacetyl  (cytosol)
   Genes: WP_086078288.1

2. Acetoin dehydrogenase
   NADP+ + R Acetoin => H+ + NADPH + Diacetyl  (cytosol)
   Genes: WP_086078288.1

3. HCO3 equilibration reaction, EC 4.2.1.1
   CO2 + H2O <=> H+ + Bicarbonate  (cytosol)
   Genes: WP_086080437.1 (can also be spontaneous)

Genes: WP_086078288.1, WP_086080437.1